One subsystem of AGORA2 Escherichia coli P0305260 11, a genome-scale metabolic model of Escherichia coli P0305260 11, version 2.01: 191 reactions and 26 genes (part 2 of 2).

- H2O + Phosphatidylglycerophosphate (14-methyl-hexadecanoyl, anteiso-C17) => Phosphatidylglycerol (14-methyl-hexadecanoyl, anteiso-C17) + phosphate in the cytosol. anteisoheptadecanoyl-Phosphatidylglycerophosphate phosphohydrolase (EC 3.1.3.27), encoded by ECP030526011_RS02610 or ECP030526011_RS07280.
- CDP-1,2-dianteisoheptadecanoylglycerol (14-methyl-hexadecanoyl, anteiso-C17) + L-serine => CMP + H+ + Phosphatidylserine (14-methyl-hexadecanoyl, anteiso-C17) in the cytosol. anteisoheptadecanoyl-CDPdiacylglycerol-serine O-phosphatidyltransferase (EC 2.7.8.8), encoded by ECP030526011_RS14040.
- H+ + Phosphatidylserine (14-methyl-hexadecanoyl, anteiso-C17) => CO2 + Phosphatidylethanolamine (14-methyl-hexadecanoyl, anteiso-C17) in the cytosol. anteisoheptadecanoyl-phosphatidylserine decarboxylase (EC 4.1.1.65), encoded by ECP030526011_RS22390.
- Glycerol 3-phosphate + H+ + fa1coa,Iso-C14:0 CoA Isotetradecanoyl-CoA => 1-isotetradecanoyl-sn-glycerol 3-phosphate (12-methyl-tridecanoyl, iso-C14) + CoA in the cytosol. isotetradecanoyl-glycerol-3-phosphate O-acyltransferase (EC 2.3.1.15), encoded by ECP030526011_RS21650 or (ECP030526011_RS06065 and ECP030526011_RS16590).
- 1-isotetradecanoyl-sn-glycerol 3-phosphate (12-methyl-tridecanoyl, iso-C14) + fa1coa,Iso-C14:0 CoA Isotetradecanoyl-CoA => CoA + H+ + 1,2-diisotetradecanoyl-sn-glycerol 3-phosphate (12-methyl-tridecanoyl, iso-C14) in the cytosol. isotetradecanoyl-1-acylglycerol-3-phosphate O-acyltransferase (EC 2.3.1.51), encoded by ECP030526011_RS16355.
- CTP + H+ + 1,2-diisotetradecanoyl-sn-glycerol 3-phosphate (12-methyl-tridecanoyl, iso-C14) => CDP-1,2-diisotetradecanoylglycerol (12-methyl-tridecanoyl, iso-C14) + Diphosphate in the cytosol. isotetradecanoyl-phosphatidate cytidylyltransferase (EC 2.7.7.41), encoded by ECP030526011_RS00835.
- CDP-1,2-diisotetradecanoylglycerol (12-methyl-tridecanoyl, iso-C14) + Glycerol 3-phosphate => CMP + H+ + Phosphatidylglycerophosphate (12-methyltridecanoyl, iso-C14) in the cytosol. isotetradecanoyl-CDPdiacylglycerolsn-glycerol-3-phosphate 3-phosphatidyltransferase (EC 2.7.8.5), encoded by ECP030526011_RS10600.
- H2O + Phosphatidylglycerophosphate (12-methyltridecanoyl, iso-C14) => Phosphatidylglycerol (12-methyltridecanoyl, iso-C14) + phosphate in the cytosol. isotetradecanoyl-Phosphatidylglycerophosphate phosphohydrolase (EC 3.1.3.27), encoded by ECP030526011_RS02610 or ECP030526011_RS07280.
- CDP-1,2-diisotetradecanoylglycerol (12-methyl-tridecanoyl, iso-C14) + L-serine => CMP + H+ + Phosphatidylserine (12-methyl-tridecanoyl, iso-C14) in the cytosol. isotetradecanoyl-CDPdiacylglycerol-serine O-phosphatidyltransferase (EC 2.7.8.8), encoded by ECP030526011_RS14040.
- H+ + Phosphatidylserine (12-methyl-tridecanoyl, iso-C14) => CO2 + Phosphatidylethanolamine (12-methyl-tridecanoyl, iso-C14) in the cytosol. isotetradecanoyl-phosphatidylserine decarboxylase (EC 4.1.1.65), encoded by ECP030526011_RS22390.
- Glycerol 3-phosphate + H+ + fa3coa,Iso-C15:0 CoA Isopentadecanoyl-CoA => 1-isopentadecanoyl-sn-glycerol 3-phosphate (13-methyl-tetradecanoyl, iso-C15) + CoA in the cytosol. isopentadecanoyl-glycerol-3-phosphate O-acyltransferase (EC 2.3.1.15), encoded by ECP030526011_RS21650 or (ECP030526011_RS16590 and ECP030526011_RS06065).
- 1-isopentadecanoyl-sn-glycerol 3-phosphate (13-methyl-tetradecanoyl, iso-C15) + fa3coa,Iso-C15:0 CoA Isopentadecanoyl-CoA => CoA + H+ + 1,2-diisopentadecanoyl-sn-glycerol 3-phosphate (13-methyl-tetradecanoyl, iso-C15) in the cytosol. isopentadecanoyl-1-acylglycerol-3-phosphate O-acyltransferase (EC 2.3.1.51), encoded by ECP030526011_RS16355.
- CTP + H+ + 1,2-diisopentadecanoyl-sn-glycerol 3-phosphate (13-methyl-tetradecanoyl, iso-C15) => CDP-1,2-diisopentadecanoylglycerol (13-methyl-tetradecanoyl, iso-C15) + Diphosphate in the cytosol. isopentadecanoyl-phosphatidate cytidylyltransferase (EC 2.7.7.41), encoded by ECP030526011_RS00835.
- CDP-1,2-diisopentadecanoylglycerol (13-methyl-tetradecanoyl, iso-C15) + Glycerol 3-phosphate => CMP + H+ + Phosphatidylglycerophosphate (13-methyltetradecanoyl, iso-C15) in the cytosol. isopentadecanoyl-CDPdiacylglycerolsn-glycerol-3-phosphate 3-phosphatidyltransferase (EC 2.7.8.5), encoded by ECP030526011_RS10600.
- H2O + Phosphatidylglycerophosphate (13-methyltetradecanoyl, iso-C15) => Phosphatidylglycerol (13-methyltetradecanoyl, iso-C15) + phosphate in the cytosol. isopentadecanoyl-Phosphatidylglycerophosphate phosphohydrolase (EC 3.1.3.27), encoded by ECP030526011_RS02610 or ECP030526011_RS07280.
- CDP-1,2-diisopentadecanoylglycerol (13-methyl-tetradecanoyl, iso-C15) + L-serine => CMP + H+ + Phosphatidylserine (13-methyl-tetradecanoyl, iso-C15) in the cytosol. isopentadecanoyl-CDPdiacylglycerol-serine O-phosphatidyltransferase (EC 2.7.8.8), encoded by ECP030526011_RS14040.
- H+ + Phosphatidylserine (13-methyl-tetradecanoyl, iso-C15) => CO2 + Phosphatidylethanolamine (13-methyl-tetradecanoyl, iso-C15) in the cytosol. isopentadecanoyl-phosphatidylserine decarboxylase (EC 4.1.1.65), encoded by ECP030526011_RS22390.
- Glycerol 3-phosphate + H+ + fa6coa,Iso-C16:0 CoA Isohexadecanoyl-CoA => 1-isohexadecanoyl-sn-glycerol 3-phosphate (14-methyl-pentadecanoyl, iso-C16) + CoA in the cytosol. isohexadecanoyl-glycerol-3-phosphate O-acyltransferase (EC 2.3.1.15), encoded by ECP030526011_RS21650 or (ECP030526011_RS16590 and ECP030526011_RS06065).
- 1-isohexadecanoyl-sn-glycerol 3-phosphate (14-methyl-pentadecanoyl, iso-C16) + fa6coa,Iso-C16:0 CoA Isohexadecanoyl-CoA => CoA + H+ + 1,2-diisohexadecanoyl-sn-glycerol 3-phosphate (14-methyl-pentadecanoyl, iso-C16) in the cytosol. isohexadecanoyl-1-acylglycerol-3-phosphate O-acyltransferase (EC 2.3.1.51), encoded by ECP030526011_RS16355.
- CTP + H+ + 1,2-diisohexadecanoyl-sn-glycerol 3-phosphate (14-methyl-pentadecanoyl, iso-C16) => CDP-1,2-diisohexadecanoylglycerol (14-methyl-pentadecanoyl, iso-C16) + Diphosphate in the cytosol. isohexadecanoyl-phosphatidate cytidylyltransferase (EC 2.7.7.41), encoded by ECP030526011_RS00835.
- CDP-1,2-diisohexadecanoylglycerol (14-methyl-pentadecanoyl, iso-C16) + Glycerol 3-phosphate => CMP + H+ + Phosphatidylglycerophosphate (14-methylpentadecanoyl, iso-C16) in the cytosol. isohexadecanoyl-CDPdiacylglycerolsn-glycerol-3-phosphate 3-phosphatidyltransferase (EC 2.7.8.5), encoded by ECP030526011_RS10600.
- H2O + Phosphatidylglycerophosphate (14-methylpentadecanoyl, iso-C16) => Phosphatidylglycerol (14-methylpentadecanoyl, iso-C16) + phosphate in the cytosol. isohexadecanoyl-Phosphatidylglycerophosphate phosphohydrolase (EC 3.1.3.27), encoded by ECP030526011_RS02610 or ECP030526011_RS07280.
- CDP-1,2-diisohexadecanoylglycerol (14-methyl-pentadecanoyl, iso-C16) + L-serine => CMP + H+ + Phosphatidylserine (14-methyl-pentadecanoyl, iso-C16) in the cytosol. isohexadecanoyl-CDPdiacylglycerol-serine O-phosphatidyltransferase (EC 2.7.8.8), encoded by ECP030526011_RS14040.
- H+ + Phosphatidylserine (14-methyl-pentadecanoyl, iso-C16) => CO2 + Phosphatidylethanolamine (14-methyl-pentadecanoyl, iso-C16) in the cytosol. isohexadecanoyl-phosphatidylserine decarboxylase (EC 4.1.1.65), encoded by ECP030526011_RS22390.
- Glycerol 3-phosphate + fa11coa, Iso-C17:0 CoA Isoheptadecanoyl-CoA => 1-isoheptadecanoyl-sn-glycerol 3-phosphate (15-methyl-hexadecanoyl, iso-C17) + CoA in the cytosol. isoheptadecanoyl-glycerol-3-phosphate O-acyltransferase (EC 2.3.1.15), encoded by ECP030526011_RS21650 or (ECP030526011_RS06065 and ECP030526011_RS16590).
- 1-isoheptadecanoyl-sn-glycerol 3-phosphate (15-methyl-hexadecanoyl, iso-C17) + fa11coa, Iso-C17:0 CoA Isoheptadecanoyl-CoA => CoA + 1,2-diisoheptadecanoyl-sn-glycerol 3-phosphate (15-methyl-hexadecanoyl, iso-C17) in the cytosol. isoheptadecanoyl-1-acylglycerol-3-phosphate O-acyltransferase (EC 2.3.1.51), encoded by ECP030526011_RS16355.
- CTP + H+ + 1,2-diisoheptadecanoyl-sn-glycerol 3-phosphate (15-methyl-hexadecanoyl, iso-C17) => CDP-1,2-diisoheptadecanoylglycerol (15-methyl-hexadecanoyl, iso-C17) + Diphosphate in the cytosol. isoheptadecanoyl-phosphatidate cytidylyltransferase (EC 2.7.7.41), encoded by ECP030526011_RS00835.
- CDP-1,2-diisoheptadecanoylglycerol (15-methyl-hexadecanoyl, iso-C17) + Glycerol 3-phosphate => CMP + H+ + Phosphatidylglycerophosphate (15-methyl-hexadecanoyl, iso-C17) in the cytosol. isoheptadecanoyl-CDPdiacylglycerolsn-glycerol-3-phosphate 3-phosphatidyltransferase (EC 2.7.8.5), encoded by ECP030526011_RS10600.
- H2O + Phosphatidylglycerophosphate (15-methyl-hexadecanoyl, iso-C17) => Phosphatidylglycerol (15-methyl-hexadecanoyl, iso-C17) + phosphate in the cytosol. isoheptadecanoyl-Phosphatidylglycerophosphate phosphohydrolase (EC 3.1.3.27), encoded by ECP030526011_RS02610 or ECP030526011_RS07280.
- CDP-1,2-diisoheptadecanoylglycerol (15-methyl-hexadecanoyl, iso-C17) + L-serine => CMP + H+ + Phosphatidylserine (15-methyl-hexadecanoyl, iso-C17) in the cytosol. isoheptadecanoyl-CDPdiacylglycerol-serine O-phosphatidyltransferase (EC 2.7.8.8), encoded by ECP030526011_RS14040.
- H+ + Phosphatidylserine (15-methyl-hexadecanoyl, iso-C17) => CO2 + Phosphatidylethanolamine (15-methyl-hexadecanoyl, iso-C17) in the cytosol. isoheptadecanoyl-phosphatidylserine decarboxylase (EC 4.1.1.65), encoded by ECP030526011_RS22390.
- CTP + Glycerol 3-phosphate + H+ => CDPglycerol + Diphosphate in the cytosol. glycerol-3-phosphate cytidylyltransferase (EC 2.7.7.39), encoded by ECP030526011_RS01330.
- Glycerol 3-phosphate + NAD+ <=> Dihydroxyacetone phosphate + H+ + NADH in the cytosol. Glycerol-3-Phosphate Dehydrogenase (NAD) (EC 1.1.1.94), encoded by ECP030526011_RS19365.
- Dihydroxyacetone phosphate + H2O => glycerone + phosphate in the cytosol. Alkaline Phosphatase (EC 3.1.3.1), encoded by ECP030526011_RS02430.
- Glycerol 3-phosphate + NADP+ => Dihydroxyacetone phosphate + H+ + NADPH in the cytosol. glycerol-3-phosphate dehydrogenase (NADP) (EC 1.1.1.94), encoded by ECP030526011_RS19365.
- Glycerol 3-phosphate + Ubiquinone-8 => Dihydroxyacetone phosphate + Ubiquinol-8 in the cytosol. glycerol-3-phosphate dehydrogenase (ubiquinone-8) (EC 1.1.99.5), encoded by ECP030526011_RS12260 and ECP030526011_RS12265.
- Glycerol 3-phosphate + Menaquinone 8 => Dihydroxyacetone phosphate + Menaquinol 8 in the cytosol. glycerol-3-phosphate dehydrogenase (menaquinone-8) (EC 1.1.99.5), encoded by ECP030526011_RS12265 and ECP030526011_RS12260.
- 2-Demethylmenaquinone 8 + Glycerol 3-phosphate => 2-Demethylmenaquinol 8 + Dihydroxyacetone phosphate in the cytosol. glycerol-3-phosphate dehydrogenase (demethylmenaquinone-8) (EC 1.1.99.5), encoded by ECP030526011_RS12265 and ECP030526011_RS12260.
- FAD + Glycerol 3-phosphate => Dihydroxyacetone phosphate + FADH2 in the cytosol. glycerol 3 phosphate dehydrogenase FAD irreversible, encoded by ECP030526011_RS12265 or ECP030526011_RS12260.
- CDP-1,2-ditetradecanoylglycerol + L-serine => CMP + H+ + phosphatidylserine (ditetradecanoyl, n-C14:0) in the cytosol. Phosphatidylserine syntase (n-C14:0) (EC 2.7.8.8), encoded by ECP030526011_RS14040.
- H+ + phosphatidylserine (ditetradecanoyl, n-C14:0) => CO2 + phosphatidylethanolamine (ditetradecanoyl, n-C14:0) in the cytosol. Phosphatidylserine decarboxylase (n-C14:0) (EC 4.1.1.65), encoded by ECP030526011_RS22390.
- ATP + CoA + Pimelate => AMP + Pimeloyl-CoA + Diphosphate in the cytosol. 6-carboxyhexanoate-CoA ligase (EC 6.2.1.14), no gene assigned.
- 1,2-Diacyl-sn-glycerol (didodecanoyl, n-C12:0) + ATP => ADP + H+ + 1,2-didodecanoyl-sn-glycerol 3-phosphate in the cytosol. diacylglycerol kinase (n-C12:0) (EC 2.7.1.107), encoded by ECP030526011_RS21655.
- 1,2-Diacyl-sn-glycerol (ditetradecanoyl, n-C14:0) + ATP => ADP + H+ + 1,2-ditetradecanoyl-sn-glycerol 3-phosphate in the cytosol. diacylglycerol kinase (n-C14:0) (EC 2.7.1.107), encoded by ECP030526011_RS21655.
- 1,2-Diacyl-sn-glycerol (ditetradec-7-enoyl, n-C14:1) + ATP => ADP + H+ + 1,2-ditetradec-7-enoyl-sn-glycerol 3-phosphate in the cytosol. diacylglycerol kinase (n-C14:1) (EC 2.7.1.107), encoded by ECP030526011_RS21655.
- 1,2-Diacyl-sn-glycerol (dihexadecanoyl, n-C16:0) + ATP => ADP + H+ + 1,2-dihexadecanoyl-sn-glycerol 3-phosphate in the cytosol. diacylglycerol kinase (n-C16:0) (EC 2.7.1.107), encoded by ECP030526011_RS21655.
- 1,2-Diacyl-sn-glycerol (dihexadec-9-enoyl, n-C16:1) + ATP => ADP + H+ + 1,2-dihexadec-9-enoyl-sn-glycerol 3-phosphate in the cytosol. diacylglycerol kinase (n-C16:1) (EC 2.7.1.107), encoded by ECP030526011_RS21655.
- 1,2-Diacyl-sn-glycerol (dioctadecanoyl, n-C18:0) + ATP => ADP + H+ + 1,2-dioctadecanoyl-sn-glycerol 3-phosphate in the cytosol. diacylglycerol kinase (n-C18:0) (EC 2.7.1.107), encoded by ECP030526011_RS21655.
- 1,2-Diacyl-sn-glycerol (dioctadec-11-enoyl, n-C18:1) + ATP => ADP + H+ + 1,2-dioctadec-11-enoyl-sn-glycerol 3-phosphate in the cytosol. diacylglycerol kinase (n-C18:1) (EC 2.7.1.107), encoded by ECP030526011_RS21655.
- sn-Glycero-3-phosphocholine + H2O => Choline + Glycerol 3-phosphate + H+ in the cytosol. Glycerophosphodiester Phosphodiesterase (Glycerophosphocholine) (EC 3.1.4.2, 3.1.4.46), encoded by ECP030526011_RS18525 or ECP030526011_RS12250.
- 1,2-Dianteisoheptadecanoyl-sn-glycerol + ATP => ADP + H+ + 1,2-dianteisoheptadecanoyl-sn-glycerol 3-phosphate (14-methyl-hexadecanoyl, anteiso-C17) in the cytosol. anteisoheptadecanoyl-Diacylglycerol kinase (EC 2.7.1.107), encoded by ECP030526011_RS21655.
- 1,2-Dianteisopentadecanoyl-sn-glycerol + ATP => ADP + H+ + 1,2-dianteisopentadecanoyl-sn-glycerol 3-phosphate (12-methyl-tetradecanoyl, anteiso-C15) in the cytosol. anteisopentadecanoyl-Diacylglycerol kinase (EC 2.7.1.107), encoded by ECP030526011_RS21655.
- 1,2-Diisoheptadecanoyl-sn-glycerol + ATP => ADP + H+ + 1,2-diisoheptadecanoyl-sn-glycerol 3-phosphate (15-methyl-hexadecanoyl, iso-C17) in the cytosol. isoheptadecanoyl-Diacylglycerol kinase (EC 2.7.1.107), encoded by ECP030526011_RS21655.
- 1,2-Diisohexadecanoyl-sn-glycerol + ATP => ADP + H+ + 1,2-diisohexadecanoyl-sn-glycerol 3-phosphate (14-methyl-pentadecanoyl, iso-C16) in the cytosol. isohexadecanoyl-Diacylglycerol kinase (EC 2.7.1.107), encoded by ECP030526011_RS21655.
- 1,2-Diisopentadecanoyl-sn-glycerol + ATP => ADP + H+ + 1,2-diisopentadecanoyl-sn-glycerol 3-phosphate (13-methyl-tetradecanoyl, iso-C15) in the cytosol. isopentadecanoyl-Diacylglycerol kinase (EC 2.7.1.107), encoded by ECP030526011_RS21655.
- 1,2-Diisotetradecanoyl-sn-glycerol + ATP => ADP + H+ + 1,2-diisotetradecanoyl-sn-glycerol 3-phosphate (12-methyl-tridecanoyl, iso-C14) in the cytosol. isotetradecanoyl-Diacylglycerol kinase (EC 2.7.1.107), encoded by ECP030526011_RS21655.
- 1-Acyl-sn-glycero-3-phosphoethanolamine (n-C12:0) + H2O => laurate + sn-Glycero-3-phosphoethanolamine + H+ in the cytosol. Lysophospholipase L1 (2-acylglycerophosphoethanolamine, n-C12:0) (EC 3.1.1.5), encoded by ECP030526011_RS20540.
- sn-Glycero-3-phosphoethanolamine + H2O => Ethanolamine + Glycerol 3-phosphate + H+ in the cytosol. Glycerophosphodiester phosphodiesterase (Glycerophosphoethanolamine) (EC 3.1.4.46), encoded by ECP030526011_RS18525 or ECP030526011_RS12250.
- 1-Acyl-sn-glycero-3-phosphoethanolamine (n-C14:0) + H2O => sn-Glycero-3-phosphoethanolamine + H+ + tetradecanoate (n-C14:0) in the cytosol. Lysophospholipase L1 (2-acylglycerophosphoethanolamine, n-C14:0) (EC 3.1.1.5), encoded by ECP030526011_RS20540.
- 1-Acyl-sn-glycero-3-phosphoethanolamine (n-C14:1) + H2O => sn-Glycero-3-phosphoethanolamine + H+ + tetradecenoate (n-C14:1) in the cytosol. Lysophospholipase L1 (2-acylglycerophosphoethanolamine, n-C14:1) (EC 3.1.1.5), encoded by ECP030526011_RS20540.
- 1-Acyl-sn-glycero-3-phosphoethanolamine (n-C16:0) + H2O => sn-Glycero-3-phosphoethanolamine + H+ + Hexadecanoate (n-C16:0) in the cytosol. Lysophospholipase L1 (2-acylglycerophosphoethanolamine, n-C16:0) (EC 3.1.1.5), encoded by ECP030526011_RS20540.
- 1-Acyl-sn-glycero-3-phosphoethanolamine (n-C16:1) + H2O => sn-Glycero-3-phosphoethanolamine + H+ + Hexadecenoate (n-C16:1) in the cytosol. Lysophospholipase L1 (2-acylglycerophosphoethanolamine, n-C16:1) (EC 3.1.1.5), encoded by ECP030526011_RS20540.
- 1-Acyl-sn-glycero-3-phosphoethanolamine (n-C18:0) + H2O => sn-Glycero-3-phosphoethanolamine + H+ + octadecanoate (n-C18:0) in the cytosol. Lysophospholipase L1 (2-acylglycerophosphoethanolamine, n-C18:0) (EC 3.1.1.5), encoded by ECP030526011_RS20540.
- 1-Acyl-sn-glycero-3-phosphoethanolamine (n-C18:1) + H2O => sn-Glycero-3-phosphoethanolamine + H+ + octadecenoate (n-C18:1) in the cytosol. Lysophospholipase L1 (2-acylglycerophosphoethanolamine, n-C18:1) (EC 3.1.1.5), encoded by ECP030526011_RS20540.
- 1-Acyl-sn-glycero-3-phosphoglycerol (n-C12:0) + H2O => laurate + Glycerophosphoglycerol + H+ in the cytosol. Lysophospholipase L1 (2-acylglycerophosphoglycerol, n-C12:0) (EC 3.1.1.5), encoded by ECP030526011_RS20540.
- Glycerophosphoglycerol + H2O => Glycerol 3-phosphate + Glycerol + H+ in the cytosol. Glycerophosphodiester phosphodiesterase (Glycerophosphoglycerol) (EC 3.1.4.46), encoded by ECP030526011_RS18525 or ECP030526011_RS12250.
- 1-Acyl-sn-glycero-3-phosphoglycerol (n-C14:0) + H2O => Glycerophosphoglycerol + H+ + tetradecanoate (n-C14:0) in the cytosol. Lysophospholipase L1 (2-acylglycerophosphoglycerol, n-C14:0) (EC 3.1.1.5), encoded by ECP030526011_RS20540.
- 1-Acyl-sn-glycero-3-phosphoglycerol (n-C14:1) + H2O => Glycerophosphoglycerol + H+ + tetradecenoate (n-C14:1) in the cytosol. Lysophospholipase L1 (2-acylglycerophosphoglycerol, n-C14:1) (EC 3.1.1.5), encoded by ECP030526011_RS20540.
- 1-Acyl-sn-glycero-3-phosphoglycerol (n-C16:0) + H2O => Glycerophosphoglycerol + H+ + Hexadecanoate (n-C16:0) in the cytosol. Lysophospholipase L1 (2-acylglycerophosphoglycerol, n-C16:0) (EC 3.1.1.5), encoded by ECP030526011_RS20540.
- 1-Acyl-sn-glycero-3-phosphoglycerol (n-C16:1) + H2O => Glycerophosphoglycerol + H+ + Hexadecenoate (n-C16:1) in the cytosol. Lysophospholipase L1 (2-acylglycerophosphoglycerol, n-C16:1) (EC 3.1.1.5), encoded by ECP030526011_RS20540.
- 1-Acyl-sn-glycero-3-phosphoglycerol (n-C18:0) + H2O => Glycerophosphoglycerol + H+ + octadecanoate (n-C18:0) in the cytosol. Lysophospholipase L1 (2-acylglycerophosphoglycerol, n-C18:0) (EC 3.1.1.5), encoded by ECP030526011_RS20540.
- 1-Acyl-sn-glycero-3-phosphoglycerol (n-C18:1) + H2O => Glycerophosphoglycerol + H+ + octadecenoate (n-C18:1) in the cytosol. Lysophospholipase L1 (2-acylglycerophosphoglycerol, n-C18:1) (EC 3.1.1.5), encoded by ECP030526011_RS20540.
- 2-dodecanoyl-sn-glycerol 3-phosphate + H2O => laurate + Glycerol 3-phosphate + 2 H+ in the cytosol. Lysophospholipase L2 (2-acylglycerophosphotidate, n-C12:0) (EC 3.1.1.5), encoded by ECP030526011_RS20540.
- 2-tetradecanoyl-sn-glycerol 3-phosphate + H2O => Glycerol 3-phosphate + 2 H+ + tetradecanoate (n-C14:0) in the cytosol. Lysophospholipase L2 (2-acylglycerophosphotidate, n-C14:0) (EC 3.1.1.5), encoded by ECP030526011_RS20540.
- 2-tetradec-7-enoyl-sn-glycerol 3-phosphate + H2O => Glycerol 3-phosphate + 2 H+ + tetradecenoate (n-C14:1) in the cytosol. Lysophospholipase L2 (2-acylglycerophosphotidate, n-C14:1) (EC 3.1.1.5), encoded by ECP030526011_RS20540.
- 2-hexadecanoyl-sn-glycerol 3-phosphate + H2O => Glycerol 3-phosphate + 2 H+ + Hexadecanoate (n-C16:0) in the cytosol. Lysophospholipase L2 (2-acylglycerophosphotidate, n-C16:0) (EC 3.1.1.5), encoded by ECP030526011_RS20540.
- 2-hexadec-9-enoyl-sn-glycerol 3-phosphate + H2O => Glycerol 3-phosphate + 2 H+ + Hexadecenoate (n-C16:1) in the cytosol. Lysophospholipase L2 (2-acylglycerophosphotidate, n-C16:1) (EC 3.1.1.5), encoded by ECP030526011_RS20540.
- 2-octadecanoyl-sn-glycerol 3-phosphate + H2O => Glycerol 3-phosphate + 2 H+ + octadecanoate (n-C18:0) in the cytosol. Lysophospholipase L2 (2-acylglycerophosphotidate, n-C18:0) (EC 3.1.1.5), encoded by ECP030526011_RS20540.
- 2-octadec-11-enoyl-sn-glycerol 3-phosphate + H2O => Glycerol 3-phosphate + 2 H+ + octadecenoate (n-C18:1) in the cytosol. Lysophospholipase L2 (2-acylglycerophosphotidate, n-C18:1) (EC 3.1.1.5), encoded by ECP030526011_RS20540.
- 2-Acyl-sn-glycero-3-phosphoethanolamine (n-C12:0) + H2O => laurate + sn-Glycero-3-phosphoethanolamine + H+ in the cytosol. Lysophospholipase L2 (2-acylglycerophosphoethanolamine, n-C12:0) (EC 3.1.1.5), encoded by ECP030526011_RS20540.
- 2-Acyl-sn-glycero-3-phosphoethanolamine (n-C14:0) + H2O => sn-Glycero-3-phosphoethanolamine + H+ + tetradecanoate (n-C14:0) in the cytosol. Lysophospholipase L2 (2-acylglycerophosphoethanolamine, n-C14:0) (EC 3.1.1.5), encoded by ECP030526011_RS20540.
- 2-Acyl-sn-glycero-3-phosphoethanolamine (n-C14:1) + H2O => sn-Glycero-3-phosphoethanolamine + H+ + tetradecenoate (n-C14:1) in the cytosol. Lysophospholipase L2 (2-acylglycerophosphoethanolamine, n-C14:1) (EC 3.1.1.5), encoded by ECP030526011_RS20540.
- 2-Acyl-sn-glycero-3-phosphoethanolamine (n-C16:0) + H2O => sn-Glycero-3-phosphoethanolamine + H+ + Hexadecanoate (n-C16:0) in the cytosol. Lysophospholipase L2 (2-acylglycerophosphoethanolamine, n-C16:0) (EC 3.1.1.5), encoded by ECP030526011_RS20540.
- 2-Acyl-sn-glycero-3-phosphoethanolamine (n-C16:1) + H2O => sn-Glycero-3-phosphoethanolamine + H+ + Hexadecenoate (n-C16:1) in the cytosol. Lysophospholipase L2 (2-acylglycerophosphoethanolamine, n-C16:1) (EC 3.1.1.5), encoded by ECP030526011_RS20540.
- 2-Acyl-sn-glycero-3-phosphoethanolamine (n-C18:0) + H2O => sn-Glycero-3-phosphoethanolamine + H+ + octadecanoate (n-C18:0) in the cytosol. Lysophospholipase L2 (2-acylglycerophosphoethanolamine, n-C18:0) (EC 3.1.1.5), encoded by ECP030526011_RS20540.
- 2-Acyl-sn-glycero-3-phosphoethanolamine (n-C18:1) + H2O => sn-Glycero-3-phosphoethanolamine + H+ + octadecenoate (n-C18:1) in the cytosol. Lysophospholipase L2 (2-acylglycerophosphoethanolamine, n-C18:1) (EC 3.1.1.5), encoded by ECP030526011_RS20540.
- 2-Acyl-sn-glycero-3-phosphoglycerol (n-C12:0) + H2O => laurate + Glycerophosphoglycerol + H+ in the cytosol. Lysophospholipase L2 (2-acylglycerophosphoglycerol, n-C12:0) (EC 3.1.1.5), encoded by ECP030526011_RS20540.
- 2-Acyl-sn-glycero-3-phosphoglycerol (n-C14:0) + H2O => Glycerophosphoglycerol + H+ + tetradecanoate (n-C14:0) in the cytosol. Lysophospholipase L2 (2-acylglycerophosphoglycerol, n-C14:0) (EC 3.1.1.5), encoded by ECP030526011_RS20540.
- 2-Acyl-sn-glycero-3-phosphoglycerol (n-C14:1) + H2O => Glycerophosphoglycerol + H+ + tetradecenoate (n-C14:1) in the cytosol. Lysophospholipase L2 (2-acylglycerophosphoglycerol, n-C14:1) (EC 3.1.1.5), encoded by ECP030526011_RS20540.
- 2-Acyl-sn-glycero-3-phosphoglycerol (n-C16:0) + H2O => Glycerophosphoglycerol + H+ + Hexadecanoate (n-C16:0) in the cytosol. Lysophospholipase L2 (2-acylglycerophosphoglycerol, n-C16:0) (EC 3.1.1.5), encoded by ECP030526011_RS20540.
- 2-Acyl-sn-glycero-3-phosphoglycerol (n-C16:1) + H2O => Glycerophosphoglycerol + H+ + Hexadecenoate (n-C16:1) in the cytosol. Lysophospholipase L2 (2-acylglycerophosphoglycerol, n-C16:1) (EC 3.1.1.5), encoded by ECP030526011_RS20540.
- 2-Acyl-sn-glycero-3-phosphoglycerol (n-C18:0) + H2O => Glycerophosphoglycerol + H+ + octadecanoate (n-C18:0) in the cytosol. Lysophospholipase L2 (2-acylglycerophosphoglycerol, n-C18:0) (EC 3.1.1.5), encoded by ECP030526011_RS20540.
- 2-Acyl-sn-glycero-3-phosphoglycerol (n-C18:1) + H2O => Glycerophosphoglycerol + H+ + octadecenoate (n-C18:1) in the cytosol. Lysophospholipase L2 (2-acylglycerophosphoglycerol, n-C18:1) (EC 3.1.1.5), encoded by ECP030526011_RS20540.

Subsystem: Glycerophospholipid metabolism